Biosynthesis of cofactors - Candidatus Portiera aleyrodidarum BT-QVLC
KEGG pathway plr01240
Organism: Candidatus Portiera aleyrodidarum BT-QVLC (Prokaryotes > Bacteria > other Gammaproteobacteria > Portiera)
Derived from the reference map by orthology, which does not show that the pathway is active here.
Class: Pathway map

[Lipoic acid biosynthesis, plants and bacteria, octanoyl-ACP => dihydrolipoyl-E2/H (module M00881, partly present)]
1. Octanoyl-[acp] => [Lipoyl-carrier protein E2]-N6-octanoyl-L-lysine. Reaction R12427. No gene is listed for this step.
2. [Lipoyl-carrier protein E2]-N6-octanoyl-L-lysine => Enzyme N6-(dihydrolipoyl)lysine. [Lipoyl-carrier protein E2]-N6-octanoyl-L-lysine + [Fe-S] cluster scaffold protein carrying a [4Fe-4S]2+ cluster + 2 S-Adenosyl-L-methionine + 2 Reduced [2Fe-2S] ferredoxin + 8 H+ <=> Enzyme N6-(dihydrolipoyl)lysine + [Fe-S] cluster scaffold protein + 2 Hydrogen sulfide + 4 Fe2+ + 2 L-Methionine + 2 5'-Deoxyadenosine + 2 Oxidized [2Fe-2S] ferredoxin (R12423, EC 2.8.1.8). Catalysed by lipoyl synthase: lipA (PAQ_225).
3. From the substrate of step 1: Octanoyl-[acp] => [Glycine cleavage system H]-N6-octanoyl-L-lysine. Reaction R12428. No gene is listed for this step.
4. [Glycine cleavage system H]-N6-octanoyl-L-lysine => Dihydrolipoylprotein. [Glycine cleavage system H]-N6-octanoyl-L-lysine + [Fe-S] cluster scaffold protein carrying a [4Fe-4S]2+ cluster + 2 S-Adenosyl-L-methionine + 2 Reduced [2Fe-2S] ferredoxin + 8 H+ <=> Dihydrolipoylprotein + [Fe-S] cluster scaffold protein + 2 Hydrogen sulfide + 4 Fe2+ + 2 L-Methionine + 2 5'-Deoxyadenosine + 2 Oxidized [2Fe-2S] ferredoxin (R12424, EC 2.8.1.8). Catalysed by lipoyl synthase: lipA.

[Further reactions]
* L-Glutamate => L-Glutamyl-tRNA(Glu). tRNA(Glu) + L-Glutamate + ATP <=> L-Glutamyl-tRNA(Glu) + Diphosphate + AMP (R05578, EC 6.1.1.17). Catalysed by glutamyl-tRNA synthetase: gltX (PAQ_121).
* L-Glutamine => Carbamoyl phosphate. 2 ATP + L-Glutamine + HCO3- + H2O <=> 2 ADP + Orthophosphate + L-Glutamate + Carbamoyl phosphate (R00575, EC 6.3.5.5). Catalysed by carbamoyl-phosphate synthase large subunit: carB (PAQ_188); carbamoyl-phosphate synthase small subunit: carA (PAQ_187).
* Heme => Heme O. Heme + H2O + trans,trans-Farnesyl diphosphate <=> Heme O + Diphosphate (R07411, EC 2.5.1.141). Catalysed by heme o synthase: cyoE (PAQ_137).
* Enzyme N6-(dihydrolipoyl)lysine <=> Enzyme N6-(lipoyl)lysine. Enzyme N6-(dihydrolipoyl)lysine + NAD+ <=> Enzyme N6-(lipoyl)lysine + NADH + H+ (R07618, EC 1.8.1.4). Catalysed by dihydrolipoyl dehydrogenase: lpd (PAQ_124).
